Histidine metabolism in Corynebacterium jeikeium
Subsystem of 38289.55 (emmamglass/Bacterial_Pathogens_GENRE_Database), a genome-scale metabolic model of Corynebacterium jeikeium. It holds 11 reactions and 12 genes.
The model file names no subsystems; reactions are grouped by the subsystem or pathway that their identifiers have in BiGG, VMH, KEGG or MetaCyc, so a group may be only a fragment of its pathway.
The model names genes by KEGG entries, such as coa:DR71_56. These are probably homologs, not this organism's own genes.

1. Phosphoribosyladenosine Triphosphate:Pyrophosphate Phosphoribosyltransferase (rxn19213_c), EC 2.4.2.17
   ATP + PRPP → PPi + H+ + Phosphoribosyl-ATP  (cytosol)
   Genes: coa:DR71_56

2. Phosphoribosyl-Atp Pyrophosphatase (rxn19898_c), EC 3.6.1.31
   Phosphoribosyl-ATP + H2O → PPi + 2 H+ + Phosphoribosyl-AMP  (cytosol)
   Genes: coa:DR71_55

3. 1-(5-phospho-D-ribosyl)-AMP 1,6-hydrolase (rxn30697_c), EC 3.5.4.19
   Phosphoribosyl-AMP + H2O ⇌ phosphoribosylformiminoaicar-phosphate  (cytosol)
   Genes: coa:DR71_229

4. 1-(5-Phosphoribosyl)-5-[(5-Phosphoribosylamino)Methylideneamino]Imidazole-4-Carboxamide Ketol-Isomerase (rxn20608_c), EC 5.3.1.16
   phosphoribosylformiminoaicar-phosphate ⇌ phosphoribulosylformimino-AICAR-phosphate  (cytosol)
   Genes: bfm:BP422_22365

5. GLUTAMIDOTRANS-RXN (rxn19830_c), EC 2.4.2.-, 4.1.3.-, 4.3.2.10
   L-Glutamine + phosphoribulosylformimino-AICAR-phosphate → D-erythro-imidazol-glycerol-phosphate + AICAR + L-Glutamate + H+  (cytosol)
   Genes: coa:DR71_230 or coa:DR71_233

6. 5-Amino-2-oxopentanoate:2-oxoglutarate aminotransferase (rxn38148_c), EC 2.6.1.9
   imidazole acetol-phosphate + L-Glutamate ⇌ 2-Oxoglutarate + L-histidinol-phosphate  (cytosol)
   Genes: coa:DR71_370 or coa:DR71_1190 or coa:DR71_240

7. HISTIDPHOS-RXN (rxn30698_c), EC 3.1.3.15
   L-histidinol-phosphate + H2O → L-Histidinol + Phosphate  (cytosol)
   Genes: coa:DR71_557

8. Histidinol dehydrogenase (rxn19896_c), EC 1.1.1.23
   NAD + L-Histidinol ⇌ NADH + H+ + L-Histidinal  (cytosol)
   Genes: coa:DR71_241

9. Histidinal dehydrogenase (rxn19892_c), EC 1.1.1.23
   L-Histidinal + H2O + NAD ⇌ L-Histidine + NADH + 2 H+  (cytosol)
   Genes: coa:DR71_241

10. L-Histidine Carboxy-Lyase (Histamine-Forming) (rxn00866_c), EC 4.1.1.22, 4.1.1.28
   H+ + L-Histidine → Histamine + CO2  (cytosol)

11. D-erythro-1-(Imidazol-4-yl)glycerol 3-phosphate hydro-lyase (rxn30708_c), EC 4.2.1.19
   D-erythro-imidazol-glycerol-phosphate → H2O + imidazole acetol-phosphate  (cytosol)
   Genes: coa:DR71_239